One subsystem of Model Exported from COBRA Toolbox (hongzhonglu/yeast_GEM_multi_omics_analysis), a genome-scale metabolic model of Saccharomyces cerevisiae S288C: 5 reactions and 5 genes.

- D-mannose 1-phosphate + GTP + H+ → diphosphate + GDP-alpha-D-mannose in the cytoplasm. mannose-1-phosphate guanylyltransferase, encoded by PSA1 [YDL055C].
- D-mannose 1-phosphate ⇌ D-mannose 6-phosphate in the cytoplasm. phosphomannomutase, encoded by SEC53 [YFL045C].
- D-mannose 6-phosphate ⇌ D-fructose 6-phosphate in the cytoplasm. mannose-6-phosphate isomerase, encoded by PMI40 [YER003C]. alternative MetaNetX ID MNXR124423 (PR #220)
- ATP + D-fructose 1-phosphate → ADP + D-fructose 1,6-bisphosphate + H+ in the cytoplasm. fructose-1-phosphate kinase, no gene assigned.
- ATP + D-glyceraldehyde → ADP + glyceraldehyde 3-phosphate + H+ in the cytoplasm. D-glyceraldehyde kinase, encoded by DAK1 [YML070W] or DAK2 [YFL053W]. New rxns from databases curation (PR #304)

Genes: PSA1, PMI40, SEC53, DAK1, DAK2

Subsystem: Fructose and mannose metabolism